Path2Models BMID000000141795: Sulfur metabolism
Organism: Thermococcus gammatolerans (strain DSM 15229 / JCM 11827 / EJ3)
1 reaction and 1 gene.
The model assigns no subsystems; reactions are grouped by the KEGG pathway of their KEGG reaction, so a group may be only a fragment of its pathway. Arrows are two-way because the pipeline did not curate directions.

1. adenosine 3',5'-bisphosphate,sulfite:oxidized-thioredoxin oxidoreductase (3'-phosphoadenosine-5'-phosphosulfate -forming) (MNXR4102_i), EC 1.8.4.8
   H(+) + thioredoxin disulfide + adenosine 3',5'-bisphosphate + HSO(3)(-) ⇌ thioredoxin + 3'-phosphoadenosine-5'-phosphosulfate  (intracellular)
   Genes: TGAM_RS02615